Path2Models BMID000000142566: Phosphonate and phosphinate metabolism
Organism: Riemerella anatipestifer (strain RA-GD)
2 reactions and 2 genes.
The model assigns no subsystems; reactions are grouped by the KEGG pathway of their KEGG reaction, so a group may be only a fragment of its pathway. Arrows are two-way because the pipeline did not curate directions.

1. Phosphonoacetate phosphonohydrolase, EC 3.11.1.2
   H2O + hydrogen phosphonatoacetate(2-) ⇌ H(+) + acetate + phosphate  (intracellular)
   Genes: RIA_1766

2. alpha-D-Ribose-1,2-cyclic-phosphate-5-phosphate + H2O <=> D-Ribose 1,5-bisphosphate, EC 3.1.4.55
   kegg_C20440 + H2O ⇌ alpha-D-ribose 1,5-bisphosphate  (intracellular)
   Genes: RIA_0462